AGORA2 Staphylococcus aureus subsp aureus 21209: Pentose phosphate pathway
Organism: Staphylococcus aureus subsp aureus 21209
20 reactions and 19 genes.

- ATP + 2-deoxy-D-ribose -> 2-deoxy-D-ribose 5-phosphate(2-) + ADP + H+ in the cytosol. Deoxyribokinase (EC 2.7.1.15), encoded by SA21209_RS09380.
- 2-deoxy-D-ribose 5-phosphate(2-) <-> Acetaldehyde + Glyceraldehyde 3-phosphate in the cytosol. 2-Deoxy-D-ribose-5-phosphate acetaldehyde-lyase (EC 4.1.2.4), encoded by SA21209_RS08405 or SA21209_RS15810.
- Glyceraldehyde 3-phosphate + Sedoheptulose 7-phosphate <-> D-Erythrose 4-phosphate + D-Fructose 6-phosphate in the cytosol. Transaldolase (EC 2.2.1.2), encoded by 904735.3.777_41.peg.
- Sedoheptulose 1,7-bisphosphate <-> Dihydroxyacetone phosphate + D-Erythrose 4-phosphate in the cytosol. Sedoheptulose 1,7-bisphosphate D-glyceraldehyde-3-phosphate-lyase (EC 4.1.2.13), encoded by SA21209_RS15740 or SA21209_RS13730.
- D-Erythrose 4-phosphate + D-xylulose 5-phosphate(2-) <-> D-Fructose 6-phosphate + Glyceraldehyde 3-phosphate in the cytosol. Transketolase (EC 2.2.1.1), encoded by 904735.3.1651_42.peg.
- alpha-D-Ribose 5-phosphate + D-xylulose 5-phosphate(2-) <-> Glyceraldehyde 3-phosphate + Sedoheptulose 7-phosphate in the cytosol. Transketolase (EC 2.2.1.1), encoded by 904735.3.1651_42.peg.
- ATP + Sedoheptulose 7-phosphate -> ADP + H+ + Sedoheptulose 1,7-bisphosphate in the cytosol. ATPSedoheptulose 7-phosphate 1-phosphotransferase (EC 2.7.1.11), encoded by SA21209_RS03830.
- 2-Deoxy-D-ribose 1-phosphate <-> 2-deoxy-D-ribose 5-phosphate(2-) in the cytosol. 2-Deoxy-D-Ribose 1-Phosphate 1, 5-Phosphomutase Ec:5.4.2.7, encoded by SA21209_RS08400.
- D-Glucose 6-phosphate + NADP+ -> 6-phospho-D-glucono-1,5-lactone + H+ + NADPH in the cytosol. glucose 6-phosphate dehydrogenase, encoded by SA21209_RS06890.
- 6-phospho-D-glucono-1,5-lactone + H2O -> 6-Phospho-D-gluconate + H+ in the cytosol. 6-Phosphogluconolactonase (EC 3.1.1.31), encoded by 904735.3.2350_32.peg.
- 6-Phospho-D-gluconate + NADP+ -> CO2 + NADPH + D-ribulose 5-phosphate(2-) in the cytosol. Phosphogluconate Dehydrogenase (EC 1.1.1.351, 1.1.1.44), encoded by 904735.3.613_18.peg.
- D-ribulose 5-phosphate(2-) <-> D-xylulose 5-phosphate(2-) in the cytosol. Ribulose 5-Phosphate 3-Epimerase (EC 5.1.3.1), encoded by SA21209_RS14045.
- alpha-D-Ribose 5-phosphate <-> D-ribulose 5-phosphate(2-) in the cytosol. Ribose-5-Phosphate Isomerase (EC 5.3.1.6), encoded by SA21209_RS18285.
- ATP + D-gluconate -> 6-Phospho-D-gluconate + ADP + H+ in the cytosol. gluconokinase (EC 2.7.1.12), encoded by SA21209_RS12125.
- alpha-D-Ribose 1-phosphate <-> alpha-D-Ribose 5-phosphate in the cytosol. Phosphopentomutase (EC 5.4.2.-, 5.4.2.2, 5.4.2.7), encoded by SA21209_RS08400.
- ATP + alpha-D-Ribose 5-phosphate <-> AMP + H+ + 5-Phospho-alpha-D-ribose 1-diphosphate in the cytosol. Phosphoribosylpyrophosphate Synthetase (EC 2.7.6.1), encoded by SA21209_RS04685.
- ATP + D-ribose -> ADP + H+ + alpha-D-Ribose 5-phosphate in the cytosol. Ribokinase (EC 2.7.1.15), encoded by SA21209_RS09380.
- ATP + D-ribulose -> ADP + H+ + D-ribulose 5-phosphate(2-) in the cytosol. D-Ribulokinase (EC 2.7.1.47), encoded by SA21209_RS12905.
- ATP + L-Ribulose -> ADP + H+ + L-Ribulose 5-phosphate in the cytosol. L-ribulokinase (L-ribulose) (EC 2.7.1.16), encoded by SA21209_RS12905.
- NAD+ + xylitol <-> H+ + NADH + D-xylulose in the cytosol. Xylitol Dehydrogenase (D-Xyulose-Forming) (EC 1.1.1.9), encoded by SA21209_RS09445 or SA21209_RS09465.

Genes: SA21209_RS09380, SA21209_RS08405, SA21209_RS15810, SA21209_RS15740, SA21209_RS13730, SA21209_RS06890, 904735.3.613_18.peg, SA21209_RS12125, SA21209_RS03830, 904735.3.2350_32.peg, SA21209_RS08400, SA21209_RS04685, SA21209_RS12905, SA21209_RS14045, SA21209_RS18285, 904735.3.777_41.peg, 904735.3.1651_42.peg, SA21209_RS09445, SA21209_RS09465